One subsystem of Stanieria-Cyanosphaera (paromita98/RECONSTRUCTION-OF-GENOME-SCALE-METABOLIC-MODEL), a genome-scale metabolic model of Stanieria cyanosphaera: 4 reactions.

- ATP + CoA + Anthranilate -> PPi + AMP + Anthranilyl-CoA in the cytosol. Anthranilate:CoA ligase (AMP-forming) (EC 6.2.1.32), no gene assigned.
- 2 H+ + O2 + 2 NADH + Anthranilyl-CoA -> H2O + 2 NAD + 2-Amino-5-oxo-cyclohex-1-enecarboxy-CoA in the cytosol. anthranilyl-CoA,NADH:oxygen oxidoreductase (de-aromatizing) (EC 1.14.13.40), no gene assigned.
- 2 H+ + O2 + 2 NADPH + Anthranilyl-CoA -> H2O + 2 NADP + 2-Amino-5-oxo-cyclohex-1-enecarboxy-CoA in the cytosol. anthranilyl-CoA,NADH:oxygen oxidoreductase (de-aromatizing) (EC 1.14.13.40), no gene assigned.
- ATP + CoA + N-Methylanthranilate -> PPi + AMP + N-Methylanthraniloyl-CoA in the cytosol. N-Methylanthranilate:CoA ligase (AMP-forming) (EC 6.2.1.32), no gene assigned.

Subsystem: anthranilate degradation II (aerobic)